Nucleotide sugar metabolism in Escherichia coli DEC7D
Subsystem of AGORA2 Escherichia coli DEC7D, a genome-scale metabolic model of Escherichia coli DEC7D, version 2.01. It holds 6 reactions and 10 genes.

reaction | equation | compartment | EC | gene rule | PMID
AGPGT: GTP:alpha-D-glucose-1-phosphate guanylyltransferase | D-Glucose 1-phosphate + GTP + H+ → GDP-glucose + Diphosphate | cytosol | - | BC04_RS18960 or WP_000011616.1 | -
DDOGE: CDP-3,6-dideoxy-D-glucose 2-epimerase | CDP-3,6-dideoxy-D-glucose ⇌ CDP-3,6-dideoxy-D-mannose | cytosol | - | BC04_RS03420 | -
G1PAT: ADP:glucose-1-phosphate adenylyltransferase | ADP + D-Glucose 1-phosphate + H+ ⇌ ADP alpha-D-glucoside(2-) + phosphate | cytosol | - | WP_001090387.1 | -
G1PTT: Glucose-1-Phosphate Thymidylyltransferase | dTTP + D-Glucose 1-phosphate + H+ → dTDP-glucose(2-) + Diphosphate | cytosol | 2.7.7.24 | BC04_RS21530 or BC04_RS03405 | -
TDPGDH: DTDPglucose 4, 6-Dehydratase | dTDP-glucose(2-) → dTDP-4-dehydro-6-deoxy-alpha-D-glucose(2-) + H2O | cytosol | 4.2.1.46 | BC04_RS03410 or WP_001226604.1 | -
R5PPT: ATP:D-ribose-5-phosphate 1-phosphotransferase | ATP + alpha-D-Ribose 5-phosphate ⇌ ADP + H+ + D-Ribose 1,5-bisphosphate | cytosol | - | BC04_RS17310 or WP_000068067.1 | -

Genes: BC04_RS18960, WP_000011616.1, BC04_RS03420, WP_001090387.1, BC04_RS21530, BC04_RS03405, BC04_RS17310, WP_000068067.1, BC04_RS03410, WP_001226604.1